One subsystem of AGORA2 Enterococcus faecium E1636, a genome-scale metabolic model of Enterococcus faecium E1636, version 2.01: 9 reactions and 12 genes.

1. Lysine biosynthesis AAA pathway 2/AcetylCoA to Lysine
   N2-Acetyl-L-aminoadipyl-delta-phosphate + Nicotinamide adenine dinucleotide phosphate - reduced => N2-Acetyl-L-aminoadipate semialdehyde + Nicotinamide adenine dinucleotide phosphate + hydrogenphosphate  (cytosol)
   Genes: E6A31_RS02070 [WP_002286873.1] or EFME1636_RS07125

2. N2-(D-1-carboxylethyl)-L-lysine:NADP+ oxidoreductase (L-lysine-forming)
   Water + Lysopine + Nicotinamide adenine dinucleotide phosphate <=> proton + L-lysine + Nicotinamide adenine dinucleotide phosphate - reduced + Pyruvate  (cytosol)
   Genes: EFME1636_RS08760 or WP_002298207.1

3. lysine decarboxylase, EC 4.1.1.18
   proton + L-lysine => 1,5-Diaminopentane + Carbon dioxide  (cytosol)

4. 4-hydroxy-tetrahydrodipicolinate synthase
   L-Aspartate 4-semialdehyde + Pyruvate <=> 4-hydroxy-tetrahydrodipicolinate + Water + proton  (cytosol)
   Genes: 544875.4.1503.peg or 544875.4.631.peg

5. 4-hydroxy-tetrahydrodipicolinate reductase
   4-hydroxy-tetrahydrodipicolinate + proton + Nicotinamide adenine dinucleotide - reduced <=> Water + Nicotinamide adenine dinucleotide + 2,3,4,5-Tetrahydrodipicolinate  (cytosol)
   Genes: 544875.4.632.peg

6. L,L-diaminopimelate aminotransferase (irreversible)
   L-glutamate + Water + proton + 2,3,4,5-Tetrahydrodipicolinate => LL-2,6-Diaminoheptanedioate + 2-Oxoglutarate  (cytosol)
   Genes: 544875.4.633.peg

7. diaminopimelate epimerase, EC 5.1.1.7
   LL-2,6-Diaminoheptanedioate <=> meso-2,6-Diaminoheptanedioate  (cytosol)
   Genes: dapF [WP_002294349.1] or EFME1636_RS07105

8. Acetyl-L,L-diaminopimelate aminotransferase, EC 2.6.1.-
   2-Oxoglutarate + N6-Acetyl-LL-2,6-diaminoheptanedioate <=> N Acetyl L 2 amino 6 oxopimelate + L-glutamate  (cytosol)
   Genes: 544875.4.636.peg

9. N-acetyl-L,L-diaminopimelate deacetylase irreversible
   Water + N6-Acetyl-LL-2,6-diaminoheptanedioate => LL-2,6-Diaminoheptanedioate + Acetate  (cytosol)
   Genes: 544875.4.630_17.peg

Genes: 544875.4.633.peg, 544875.4.632.peg, 544875.4.1503.peg, 544875.4.631.peg, E6A31_RS02070, EFME1636_RS07125, 544875.4.636.peg, EFME1636_RS08760, WP_002298207.1, 544875.4.630_17.peg, dapF, EFME1636_RS07105

Subsystem: Lysine metabolism